Biosynthesis of various plant secondary metabolites - Sulfitobacter sp. PM12
KEGG pathway sulp00999
Organism: Sulfitobacter sp. PM12 (Prokaryotes > Bacteria > Alphaproteobacteria > Sulfitobacter)
Projected from a reference pathway through KEGG orthologs, so not all of it need apply to this organism.
Only part of this genome's gene assignments is listed here.
Class: Metabolism > Biosynthesis of other secondary metabolites

Reactions
L-Methionine => S-Adenosyl-L-methionine. Orthophosphate + Diphosphate + S-Adenosyl-L-methionine <=> ATP + L-Methionine + H2O (R00177, EC 2.5.1.6). Catalysed by S-adenosylmethionine synthetase: metK (AADW22_12815).
